One subsystem of KBase model GCF_000220625.1, a genome-scale metabolic model of Capnocytophaga canimorsus Cc5: 18 reactions and 18 genes.
The model file names no subsystems; reactions are grouped by the subsystem or pathway that their identifiers have in BiGG, VMH, KEGG or MetaCyc, so a group may be only a fragment of its pathway.

1. ATP:L-aspartate 4-phosphotransferase, EC 2.7.2.4
   ATP + L-Aspartate <=> ADP + 4-Phospho-L-aspartate  (cytosol)
   Genes: CCAN_RS06380 and CCAN_RS09245
   KEGG R00480

2. L-Aspartate-4-semialdehyde:NADP+ oxidoreductase (phosphorylating), EC 1.2.1.11
   NADPH + H+ + 4-Phospho-L-aspartate => NADP + Phosphate + L-Aspartate4-semialdehyde  (cytosol)
   Genes: CCAN_RS02260
   KEGG R02291

3. L-Homoserine:NAD+ oxidoreductase, EC 1.1.1.3
   NAD + L-Homoserine <=> NADH + H+ + L-Aspartate4-semialdehyde  (cytosol)
   Genes: CCAN_RS09245
   KEGG R01773

4. L-Homoserine:NADP+ oxidoreductase, EC 1.1.1.3
   NADP + L-Homoserine <=> NADPH + H+ + L-Aspartate4-semialdehyde  (cytosol)
   Genes: CCAN_RS09245
   KEGG R01775

5. L-threonine ammonia-lyase (2-oxobutanoate-forming), EC 4.3.1.19
   L-Threonine => NH3 + 2-Oxobutyrate  (cytosol)
   Genes: CCAN_RS02845
   KEGG R00996

6. O-phospho-L-serine phosphohydrolase, EC 3.1.3.3
   H2O + phosphoserine => Phosphate + L-Serine  (cytosol)
   Genes: CCAN_RS10985
   KEGG R00582

7. L-serine ammonia-lyase, EC 4.2.1.13, 4.3.1.17, 4.3.1.19
   L-Serine => NH3 + Pyruvate  (cytosol)
   Genes: CCAN_RS02555
   KEGG R00220

8. 5,10-Methylenetetrahydrofolate:glycine hydroxymethyltransferase, EC 2.1.2.1
   H2O + Glycine + 5-10-Methylenetetrahydrofolate <=> L-Serine + Tetrahydrofolate  (cytosol)
   Genes: CCAN_RS05235
   KEGG R00945

9. L-serine hydro-lyase [adding 1-C-(indol-3-yl)glycerol 3-phosphate; L-tryptophan and glyceraldehyde-3-phosphate-forming], EC 4.2.1.20
   L-Serine + Indoleglycerol phosphate => H2O + L-Tryptophan + Glyceraldehyde3-phosphate  (cytosol)
   Genes: CCAN_RS06365
   KEGG R02722

10. S-aminomethyldihydrolipoylprotein:(6S)-tetrahydrofolate aminomethyltransferase (ammonia-forming), EC 2.1.2.10
   Tetrahydrofolate + S-Aminomethyldihydrolipoylprotein => NH3 + 5-10-Methylenetetrahydrofolate + Dihydrolipolprotein  (cytosol)
   Genes: CCAN_RS00990 and CCAN_RS00355
   KEGG R04125

11. dihydrolipoylprotein:NAD+ oxidoreductase, EC 1.8.1.4
   NAD + Dihydrolipolprotein <=> NADH + H+ + Lipoylprotein  (cytosol)
   Genes: CCAN_RS02490 or (CCAN_RS00990 and CCAN_RS07560) or CCAN_RS00990
   KEGG R03815

12. glycine:lipoylprotein oxidoreductase (decarboxylating and acceptor-aminomethylating), EC 1.4.4.2
   Glycine + H+ + Lipoylprotein => CO2 + S-Aminomethyldihydrolipoylprotein  (cytosol)
   Genes: CCAN_RS07560
   KEGG R03425

13. 3-Phospho-D-glycerate:NAD+ 2-oxidoreductase, EC 1.1.1.95
   NAD + 3-Phosphoglycerate <=> NADH + H+ + 3-Phosphonooxypyruvate  (cytosol)
   Genes: CCAN_RS00970 and CCAN_RS00285
   KEGG R01513

14. 3-Phosphoserine:2-oxoglutarate aminotransferase, EC 2.6.1.52
   2-Oxoglutarate + phosphoserine <=> L-Glutamate + 3-Phosphonooxypyruvate  (cytosol)
   Genes: CCAN_RS00965
   KEGG R04173

15. L-Threonine:NAD+ oxidoreductase, EC 1.1.1.103
   NAD + L-Threonine <=> NADH + H+ + L-2-Amino-acetoacetate  (cytosol)
   Genes: CCAN_RS08580
   KEGG R01465

16. Acetyl-CoA:glycine C-acetyltransferase, EC 2.3.1.29
   Acetyl-CoA + Glycine <=> CoA + L-2-Amino-acetoacetate  (cytosol)
   Genes: CCAN_RS04775 and CCAN_RS01395
   KEGG R00371

17. L-Serine:pyruvate aminotransferase, EC 2.6.1.51
   L-Alanine + Hydroxypyruvate => Pyruvate + L-Serine  (cytosol)
   KEGG R00585

18. L-cystathionine cysteine-lyase (deaminating; 2-oxobutanoate-forming), EC 4.4.1.1
   H2O + Cystathionine => NH3 + L-Cysteine + 2-Oxobutyrate  (cytosol)
   KEGG R01001

Subsystem: Glycine, serine and threonine metabolism